De Novo Triacylglycerol Biosynthesis TG(18:1(9Z)/14:1(9Z)/22:1(13Z)) (SMP0022249, PW023124)

Organism: Homo sapiens
Category: Metabolite Pathway / Metabolic

Summary:
A triglyceride (TG, triacylglycerol, TAG, or triacylglyceride) is an ester derived from glycerol and three fatty acids. Triglycerides are the main constituents of body fat in humans and other animals, as well as vegetable fat. They are also present in the blood to enable the bidirectional transference of adipose fat and blood glucose from the liver, and are a major component of human skin oils. (Wikipedia) De novo biosynthesis of triglycerides is also known as the phosphatidic acid pathway, and it is mainly associated with the liver and adipose tissue. All membrane-localized enzymes are coloured dark green in the image. First, dihydroxyacetone phosphate (or glycerone phosphate) from glycolysis is used by the cytosolic enzyme glycerol-3-phosphate dehydrogenase [NAD(+)] to synthesize sn-glycerol 3-phosphate. Second, the mitochondrial outer membrane enzyme glycerol-3-phosphate acyltransferase esterifies an acyl-group to the sn-1 position of sn-glycerol 3-phosphate to form 1-acyl-sn-glycerol 3-phosphate (lysophosphatidic acid or LPA). The next three steps are localized to the endoplasmic reticulum membrane. The enzyme 1-acyl-sn-glycerol-3-phosphate acyltransferase converts LPA into phosphatidic acid (1,2-diacyl-sn-glycerol 3-phosphate) by esterifying an acyl-group to the sn-2 position of the glycerol backbone. Next, magnesium-dependent phosphatidate phosphatase catalyzes the conversion of phosphatidic acid into diacylglycerol. Last, the enzyme diacylglycerol O-acyltransferase synthesizes triacylglycerol from diacylglycerol and a fatty acyl-CoA.

Proteins:
Glycerol-3-phosphate acyltransferase 1, mitochondrial (GPAM, Q9HCL2); Glycerol-3-phosphate dehydrogenase [NAD(+)], cytoplasmic (GPD1, P21695); 1-acyl-sn-glycerol-3-phosphate acyltransferase alpha (AGPAT1, Q99943); Diacylglycerol O-acyltransferase 1 (DGAT1, O75907); Phosphatidate phosphatase LPIN1 (LPIN1, Q14693)

Metabolites:
Coenzyme A; DG(18:1(9Z)/14:1(9Z)/0:0); Dihydroxyacetone phosphate; Erucoyl-CoA; Glycerol 3-phosphate; Hydrogen Ion; LPA(18:1(9Z)/0:0); Myristoleoyl-CoA; NAD; NADH; Oleoyl-CoA; PA(18:1(9Z)/14:1(9Z)); Phosphate; TG(18:1(9Z)/14:1(9Z)/22:1(13Z)); Water

Reactions:
1. NADH + Dihydroxyacetone phosphate + Hydrogen Ion => NAD + Glycerol 3-phosphate; enzyme: Glycerol-3-phosphate dehydrogenase [NAD(+)], cytoplasmic (GPD1)
2. Oleoyl-CoA + Glycerol 3-phosphate => Coenzyme A + LPA(18:1(9Z)/0:0); enzyme: Glycerol-3-phosphate acyltransferase 1, mitochondrial (GPAM)
3. LPA(18:1(9Z)/0:0) + Myristoleoyl-CoA => Coenzyme A + PA(18:1(9Z)/14:1(9Z)); enzyme: 1-acyl-sn-glycerol-3-phosphate acyltransferase alpha (AGPAT1)
4. PA(18:1(9Z)/14:1(9Z)) + Water => DG(18:1(9Z)/14:1(9Z)/0:0) + Phosphate; enzyme: Phosphatidate phosphatase LPIN1 (LPIN1)
5. DG(18:1(9Z)/14:1(9Z)/0:0) + Erucoyl-CoA => Coenzyme A + TG(18:1(9Z)/14:1(9Z)/22:1(13Z)); enzyme: Diacylglycerol O-acyltransferase 1 (DGAT1)

Linked pathways:
Glycolysis via Dihydroxyacetone phosphate

References:
PMID 18238778, PMID 21873652, PMID 16214399, PMID 8944226, PMID 24549054, PMID 7772607, PMID 14702039, PMID 17974005